AGORA2 Bacteroides sp D1: Vitamin B6 metabolism
Organism: Bacteroides sp D1
13 reactions and 14 genes.

reaction | equation | compartment | EC | gene rule | PMID
E4PD: Erythrose 4-phosphate dehydrogenase | D-Erythrose 4-phosphate + H2O + NAD+ <=> 4-Phospho-D-erythronate + 2 H+ + NADH | cytosol | 1.2.1.72 | 556258.5.1762.peg | -
PERD: Erythronate 4-phosphate (4per) dehydrogenase | 4-Phospho-D-erythronate + NAD+ <=> H+ + NADH + 2-Oxo-3-hydroxy-4-phosphobutanoate | cytosol | 1.1.1.290 | 556258.5.102_3.peg or 556258.5.1095_4.peg or 556258.5.1149_4.peg | -
OHPBAT: O-Phospho-4-hydroxy-L-threonine:2-oxoglutarate aminotransferase | L-glutamate + 2-Oxo-3-hydroxy-4-phosphobutanoate <=> 2-Oxoglutarate + O-Phospho-4-hydroxy-L-threonine | cytosol | 2.6.1.52 | 556258.5.1148.peg | -
4HTHRS: 4-Hydroxy-L-threonine synthase | H2O + O-Phospho-4-hydroxy-L-threonine => 4-Hydroxy-L-threonine + phosphate | cytosol | 4.2.3.1 | 556258.5.peg.3958 | -
PDX5PS: Pyridoxine 5-phosphate synthase | 1-deoxy-D-xylulose 5-phosphate + NAD+ + O-Phospho-4-hydroxy-L-threonine => CO2 + 2 H2O + H+ + NADH + Pyridoxine 5-phosphate + phosphate | cytosol | 2.6.99.2 | 556258.5.peg.2982 | -
PDX5PO: Pyridoxine 5-Phosphate Oxidase | O2 + Pyridoxine 5-phosphate => Hydrogen peroxide + Pyridoxal 5-phosphate | cytosol | 1.4.3.5 | 556258.5.2220.peg or 556258.5.2378.peg | -
PDX5PO2: pyridoxine 5-phosphate oxidase (anaerboic | NAD+ + Pyridoxine 5-phosphate => H+ + NADH + Pyridoxal 5-phosphate | cytosol | 1.4.3.5 | 556258.5.peg.2220 | -
PHTHRDH: NAD-dependent threonine 4-phosphate dehydrogenase | NAD+ + O-Phospho-4-hydroxy-L-threonine <=> 2-Amino-3-oxo-4-phosphonooxybutyrate + H+ + NADH | cytosol | 1.1.1.262 | 556258.5.1876_6.peg | -
PDX5PSYN: pyridoxine 5-phosphate synthase | 3-Amino-2-oxopropyl phosphate + 1-deoxy-D-xylulose 5-phosphate => 2 H2O + H+ + Pyridoxine 5-phosphate + phosphate | cytosol | 2.6.99.2 | 556258.5.2982.peg | -
PYDAMK: Pyridoxamine Kinase | ATP + Pyridoxamine => ADP + H+ + Pyridoxamine 5-phosphate | cytosol | 2.7.1.35 | 556258.5.peg.1932 | -
PYAM5POr: Pyridoxamine 5-Phosphate Oxidase | H2O + O2 + Pyridoxamine 5-phosphate => Hydrogen peroxide + Ammonium + Pyridoxal 5-phosphate | cytosol | 1.4.3.5 | 556258.5.peg.2220 | -
PYDXK: Pyridoxal Kinase | ATP + Pyridoxal => ADP + H+ + Pyridoxal 5-phosphate | cytosol | 2.7.1.35 | 556258.5.1932_11.peg | -
PYDXNK: Pyridoxine Kinase | ATP + Pyridoxine => ADP + H+ + Pyridoxine 5-phosphate | cytosol | 2.7.1.35 | 556258.5.peg.1932 | -

Genes: 556258.5.peg.3958, 556258.5.1762.peg, 556258.5.1148.peg, 556258.5.2220.peg, 556258.5.2378.peg, 556258.5.peg.2220, 556258.5.peg.2982, 556258.5.2982.peg, 556258.5.102_3.peg, 556258.5.1095_4.peg, 556258.5.1149_4.peg, 556258.5.1876_6.peg, 556258.5.peg.1932, 556258.5.1932_11.peg